One subsystem of SRR9206269.asm1 (Gibbons-Lab/2021_microbiome_course_data), a genome-scale metabolic model of an organism or community that the file does not name: 4 reactions and 2 genes.
The model file names no subsystems; reactions are grouped by the subsystem or pathway that their identifiers have in BiGG, VMH, KEGG or MetaCyc, so a group may be only a fragment of its pathway.

1. Acetyl-CoA synthase (propionate), EC 6.2.1.17
   ATP + CoA + Propionate (n-C3:0) → AMP + Propanoyl-CoA + Diphosphate  (cytosol)
   Genes: k141_70_140
   MetaNetX MNXR95222

2. PACPT_1
   CoA + Propionyladenylate ⇌ AMP + Propanoyl-CoA  (cytosol)
   Genes: k141_70_140

3. Propionyl-CoA carboxylase, EC 6.4.1.3
   ATP + Bicarbonate + Propanoyl-CoA → ADP + H+ + (S)-Methylmalonyl-CoA + Phosphate  (cytosol)
   Genes: k141_3_3
   Rhea 23720, 23721; KEGG R01859; MetaNetX MNXR103100

4. APAT_1
   ATP + Propionate (n-C3:0) ⇌ Propionyladenylate + Diphosphate  (cytosol)
   Genes: k141_70_140

Subsystem: Propanoate metabolism